One subsystem of pfal_GII (Chenmengpin/computational-biology), a genome-scale metabolic model of Plasmodium falciparum 3D7: 6 reactions and 3 genes.

- P1,P4-Bis(5-adenosyl)tetraphosphate + H2O => AMP + ATP + 2 H+ in the cytosol. Ap4A hydrolase, asymmetrically (EC 3.6.1.17, 3.6.1.61), encoded by Ap4AH.
- P1,P4-Bis(5-guanosyl)tetraphosphate + H2O => GMP + GTP + 2 H+ in the cytosol. Gp4G hydrolase, assymetrically, encoded by Ap4AH.
- Guanosine3-diphosphate5-triphosphate + H2O => H+ + Phosphate + Guanosine3,5-bis(diphosphate) in the cytosol. guanosine-5'-triphosphate,3'-diphosphate diphosphatase (EC 3.6.1.11, 3.6.1.40), encoded by PF3D7_1402000.
- H2O + P1,P4-Bis(5-uridyl)tetraphosphate => 2 H+ + UMP + UTP in the cytosol. Up4U hydrolase, asymmetrically, encoded by Ap4AH.
- H2O + P1,P4-Bis(5-xanthosyl)tetraphosphate => 2 H+ + Xanthosine5-phosphate + XTP in the cytosol. Xp4X hydrolase, asymmetrically, encoded by Ap4AH.
- Propionate n C30 + ATP + CoenzymeA => Propanoyl_CoA + AMP + Diphosphate in the cytosol. Propionate-CoA ligase (EC 6.2.1.17), encoded by ACAS.

Subsystem: Polyphosphate Metabolism